# Cardiolipin Biosynthesis CL(20:5(5Z,8Z,11Z,14Z,17Z)/18:0/20:4(5Z,8Z,11Z,14Z)/18:1(9Z)) (SMP0319157)

Organism: Mus musculus
Category: Metabolite Pathway / Metabolic

## Summary
Cardiolipin (CL) is an important component of the inner mitochondrial membrane where it constitutes about 20% of the total lipid composition. It is essential for the optimal function of numerous enzymes that are involved in mitochondrial energy metabolism (Wikipedia). Cardiolipin biosynthesis occurs mainly in the mitochondria, but there also exists an alternative synthesis route for CDP-diacylglycerol that takes place in the endoplasmic reticulum. This second route may supplement this pathway. All membrane-localized enzymes are coloured dark green in the image. First, dihydroxyacetone phosphate (or glycerone phosphate) from glycolysis is used by the cytosolic enzyme glycerol-3-phosphate dehydrogenase [NAD(+)] to synthesize sn-glycerol 3-phosphate. Second, the mitochondrial outer membrane enzyme glycerol-3-phosphate acyltransferase esterifies an acyl-group to the sn-1 position of sn-glycerol 3-phosphate to form 1-acyl-sn-glycerol 3-phosphate (lysophosphatidic acid or LPA). Third, the enzyme 1-acyl-sn-glycerol-3-phosphate acyltransferase converts LPA into phosphatidic acid (PA or 1,2-diacyl-sn-glycerol 3-phosphate) by esterifying an acyl-group to the sn-2 position of the glycerol backbone. PA is then transferred to the inner mitochondrial membrane to continue cardiolipin synthesis. Fourth, magnesium-dependent phosphatidate cytidylyltransferase catalyzes the conversion of PA into CDP-diacylglycerol. Fifth, CDP-diacylglycerol--glycerol-3-phosphate 3-phosphatidyltransferase synthesizes phosphatidylglycerophosphate (PGP). Sixth, phosphatidylglycerophosphatase and protein-tyrosine phosphatase dephosphorylates PGP to form phosphatidylglycerol (PG). Last, cardiolipin synthase catalyzes the synthesis of cardiolipin by transferring a phosphatidyl group from a second CDP-diacylglycerol to PG. It requires a divalent metal cation cofactor.

## Reactions among these elements
1. Dihydroxyacetone phosphate + NADH => Glycerol 3-phosphate + NAD; catalyst: Glycerol-3-phosphate dehydrogenase [NAD(+)], cytoplasmic (Gpd1)
2. Eicosapentaenoyl-CoA + Glycerol 3-phosphate => Coenzyme A + LysoPA(20:5(5Z,8Z,11Z,14Z,17Z)/0:0); catalyst: Glycerol-3-phosphate acyltransferase (Gpam)

## Proteins
Glycerol-3-phosphate dehydrogenase [NAD(+)], cytoplasmic (Gpd1, P13707); Glycerol-3-phosphate dehydrogenase [NAD(+)], cytoplasmic (Gpd1, Q5DTS5); 1-Acyl-sn-glycerol-3-phosphate acyltransferase epsilon (Agpat5, Q9D1E8); 1-acyl-sn-glycerol-3-phosphate acyltransferase epsilon (Agpat5, Q8CGN6); Phosphatidate cytidylyltransferase 2 (Cds2, Q99L43); Phosphatidate cytidylyltransferase 2 (Cds2, Q6NSU1); CDP-diacylglycerol--glycerol-3-phosphate 3-phosphatidyltransferase, mitochondrial (Pgs1, Q8BHF7); CDP-diacylglycerol--glycerol-3-phosphate 3-phosphatidyltransferase, mitochondrial (Pgs1, Q8R4R7); Phosphatidylglycerophosphatase and protein-tyrosine phosphatase 1 (Ptpmt1, Q66GT5); Phosphatidylglycerophosphatase and protein-tyrosine phosphatase 1 (Ptpmt1, Q9D622); Glycerol-3-phosphate acyltransferase; Cardiolipin synthase

## Genes in the diagram
Gpam, Crls1

## Metabolites
CDP-DG(20:4(5Z,8Z,11Z,14Z)/18:1(9Z)); Coenzyme A; Cytidine monophosphate; Cytidine triphosphate; Dihydroxyacetone phosphate; Eicosapentaenoyl-CoA; Glycerol 3-phosphate; Hydrogen Ion; LysoPA(20:5(5Z,8Z,11Z,14Z,17Z)/0:0); NAD; NADH; PA(20:5(5Z,8Z,11Z,14Z,17Z)/18:0); PG(16:0/16:0); Phosphate; Pyrophosphate; Stearoyl-CoA; Water

## References
PMID 3027100, PMID 3755721, PMID 3015943, PMID 1721057, PMID 16682971, PMID 16141072